One subsystem of V (opencobra/cobratoolbox), a genome-scale metabolic model of Homo sapiens: 9 reactions.

1. R group coenzyme a ligase
   R total + CoA <=> R total Coenzyme A  (cytosol)

2. R group to palmitate conversion
   R total Coenzyme A <=> Palmitoyl-CoA (n-C16:0CoA)  (cytosol)

3. R group to palmitate conversion
   R total 2 coenzyme A <=> Palmitoyl-CoA (n-C16:0CoA)  (cytosol)

4. R group coenzyme a ligase
   R total 2 position + CoA <=> R total 2 coenzyme A  (cytosol)

5. R group coenzyme a ligase
   R total 3 position + CoA <=> R total 3 Coenzyme A  (cytosol)

6. R group artificial flux
   Tetradecanoyl-CoA (n-C14:0CoA) => 0.875 R group 1 Coenzyme A homo sapiens  (cytosol)

7. R total flux
   R group 1 Coenzyme A homo sapiens => R total Coenzyme A  (cytosol)

8. R group artificial flux
   2 FADH2 [mitochondrion] + 2 H+ [mitochondrion] + 2 NADPH [mitochondrion] + stearidonyl coenzyme A [cytosol] => 1.125 R group 2 Coenzyme A homo sapiens [cytosol] + 2 FAD [mitochondrion] + 2 NADP+ [mitochondrion]

9. R group to palmitate conversion
   R total Coenzyme A <=> Palmitoyl-CoA (n-C16:0CoA)  (mitochondrion)

Subsystem: R Group Synthesis